HOT1A3_BlastKOALA_KEGG_gapfill_model_SEED_model (wosnat/HOT1A3-model): Vitamin B6 metabolism
Organism: an organism or community that the file does not name
11 reactions and 8 genes.
The model file names no subsystems; reactions are grouped by the subsystem or pathway that their identifiers have in BiGG, VMH, KEGG or MetaCyc, so a group may be only a fragment of its pathway.

- H2O + NAD + D-Erythrose4-phosphate => NADH + 2 H+ + 4-Phosphoerythronate in the cytosol_0. D-erythrose 4-phosphate:NAD+ oxidoreductase (EC 1.2.1.72), encoded by ACZ81_RS03940.
- NAD + 4-Phosphoerythronate <=> NADH + H+ + 2-Oxo-3-hydroxy-4-phosphobutanoate in the cytosol_0. 4-phospho-D-erythronate:NAD+ 2-oxidoreductase (EC 1.1.1.290), encoded by ACZ81_RS12310.
- 2-Oxoglutarate + 4-(Phosphonooxy)-threonine <=> L-Glutamate + 2-Oxo-3-hydroxy-4-phosphobutanoate in the cytosol_0. O-Phospho-4-hydroxy-L-threonine:2-oxoglutarate aminotransferase (EC 2.6.1.52), encoded by ACZ81_RS10685.
- H2O + O2 + Pyridoxamine phosphate => NH3 + Pyridoxal phosphate + H2O2 in the cytosol_0. Pyridoxamine-5'-phosphate:oxygen oxidoreductase (deaminating) (EC 1.4.3.5), encoded by ACZ81_RS08605 or ACZ81_RS13095.
- NAD + 4-(Phosphonooxy)-threonine <=> NADH + H+ + 2-Amino-3-oxo-4-phosphonooxybutyrate in the cytosol_0. NAD-dependent threonine 4-phosphate dehydrogenase (EC 1.1.1.262), encoded by ACZ81_RS03495.
- H+ + 2-Amino-3-oxo-4-phosphonooxybutyrate => CO2 + 3-Amino-2-oxopropyl phosphate in the cytosol_0. rxn05116, encoded by ACZ81_RS03495.
- 1-deoxy-D-xylulose5-phosphate + 3-Amino-2-oxopropyl phosphate => 2 H2O + Phosphate + H+ + Pyridoxine phosphate in the cytosol_0. pyridoxine 5'-phosphate synthase (EC 2.6.99.2), encoded by ACZ81_RS03545.
- O2 + Pyridoxine phosphate => Pyridoxal phosphate + H2O2 in the cytosol_0. Pyridoxine 5-phosphate:oxygen oxidoreductase (deaminating) (EC 1.4.3.5), encoded by ACZ81_RS13095 or ACZ81_RS08605.
- H2O + O2 + PM => NH3 + H2O2 + Pyridoxal in the cytosol_0. Pyridoxamine:oxygen oxidoreductase (deaminating) (EC 1.4.3.5), encoded by ACZ81_RS13095 or ACZ81_RS08605.
- H2O + 4-(Phosphonooxy)-threonine => Phosphate + 4-Hydroxy-L-threonine in the cytosol_0. O-Phospho-4-hydroxy-L-threonine phospho-lyase (adding water) (EC 4.2.3.1), encoded by ACZ81_RS15055.
- O2 + Pyridoxol => H2O2 + Pyridoxal in the cytosol_0. Pyridoxine:oxygen oxidoreductase (deaminating) (EC 1.1.3.12, 1.4.3.5), encoded by ACZ81_RS08605 or ACZ81_RS13095.

Genes: ACZ81_RS03545, ACZ81_RS03940, ACZ81_RS08605, ACZ81_RS13095, ACZ81_RS03495, ACZ81_RS12310, ACZ81_RS15055, ACZ81_RS10685